AGORA 1.03 Oxalobacter formigenes HOxBLS: Vitamin B12 metabolism
Organism: Oxalobacter formigenes HOxBLS
3 reactions and 1 gene.

1. Cobinamide adenyltransferase, EC 2.5.1.17
   ATP + Cobinamide + H+ <-> Adenosyl cobinamide + triphosphate(5-)  (cytosol)
   Genes: 556268.6.peg.2221

2. cob(I)alamin adenosyltransferase, EC 2.5.1.17
   ATP + Cob(I)alamin + H+ <-> Adenosylcobalamin + triphosphate(5-)  (cytosol)
   Genes: 556268.6.peg.2221

3. cob(I)yrinic acid a,c-diamide adenosyltransferase, EC 2.5.1.17
   ATP + Cob(I)yrinate a,c diamide + H+ -> Adenosyl cobyrinate diamide + triphosphate(5-)  (cytosol)
   Genes: 556268.6.peg.2221